EMBL GEMs Bordetella hinzii F582: Tyrosine metabolism
Organism: Bordetella hinzii F582
6 reactions and 5 genes.
The model file names no subsystems; reactions are grouped by the subsystem or pathway that their identifiers have in BiGG, VMH, KEGG or MetaCyc, so a group may be only a fragment of its pathway.

- 3-(4-Hydroxyphenyl)pyruvate + O2 -> CO2 + Homogentisate in the cytosol. 4 Hydroxyphenylpyruvateoxygen oxidoreductase (EC 1.13.11.27), encoded by hppD [WP_029580308_1].
- O2 + Homogentisate -> H+ + 4 Maleylacetoacetate in the cytosol. Homogentisateoxygen 1 2 oxidoreductase  decyclizing (EC 1.13.11.5), encoded by hmgA [WP_029578313_1].
- 4 Maleylacetoacetate -> 4 Fumarylacetoacetate in the cytosol. Maleylacetoacetate isomerase (EC 5.2.1.2), encoded by WP_029581044.1.
- H2O + 4 Fumarylacetoacetate -> Acetoacetate + Fumarate + H+ in the cytosol. Fumarylacetoacetase (EC 3.7.1.2), encoded by WP_029578312.1.
- 5-Carboxymethyl-2-hydroxymuconate -> 5-Carboxy-2-oxohept-3-enedioate in the cytosol. 5 carboxymethyl 2 hydroxymuconate delta isomerase (EC 5.3.3.10), no gene assigned.
- 2-Hydroxyhepta-2-4-dienedioate <-> 2-Oxohept-3-ene-1,7-dioate in the cytosol. 2-hydroxyhepta-2,4-diene-1,7-dioate isomerase, encoded by EL326_RS20235 [WP_029578340_1].